AGORA2 Escherichia coli MS 119 7: Others
Organism: Escherichia coli MS 119 7
6 reactions and 8 genes.

reaction | equation | compartment | EC | gene rule | PMID
CRNCDH: Carnityl-CoA dehydratse | L-Carnitinyl-CoA ⇌ crotonobetainyl-CoA + Water | cytosol | 4.2.1.149 | WP_000004397.1 or HMPREF9346_RS15335 | -
DHBS: 2,3-dihydroxybenzoate adenylate synthase | 2,3-Dihydroxybenzoate + ATP + proton → (2,3-Dihydroxybenzoyl)adenylate + Diphosphate | cytosol | 2.7.7.58 | HMPREF9346_RS10280 | -
PARGIH: Protein arginine iminohydrolase | L-Arginyl-Protein + Water + proton ⇌ Ammonium + Protein L-citrulline | cytosol | - | HMPREF9346_RS22930 | -
PRODTHLOX: NADPH protein-disulfide oxidoreductase | Nicotinamide adenine dinucleotide phosphate + Protein dithiol ⇌ proton + Nicotinamide adenine dinucleotide phosphate - reduced + Protein disulfide | cytosol | - | HMPREF9346_RS18585 | -
TPRDPCOAS: triphosphoribosyl-dephospho-CoA synthase | ATP + Dephospho-CoA + proton ⇌ Adenine + 2-(5-triphosphoribosyl)-3-dephospho-CoA | cytosol | - | HMPREF9346_RS20375 or WP_001295473.1 | -
TRDOXOX: Peptide-methionine thioredoxin-disulfide S-oxidoreductase | Water + Peptide-L-methionine + Oxidized thioredoxin ⇌ Peptide-L-methionine (R)-S-oxide + Reduced thioredoxin | cytosol | - | HMPREF9346_RS09980 | -